A KEGG organism pathway
Organism: Burkholderia sp. MS455 (Prokaryotes > Bacteria > Betaproteobacteria > Burkholderia)
Derived from the reference map by orthology, which does not show that the pathway is active here.
Only part of this genome's gene assignments is listed here.

Reaction sequence 1 (genes listed for only part of it)
Step 1: Oxaloacetate + Propanoyl-CoA <=> 2-Methylcitrate. 2-Methylcitrate + CoA <=> Propanoyl-CoA + Oxaloacetate + H2O (R00931, EC 2.3.3.5). Catalysed by 2-methylcitrate synthase: prpC (FPJ27_19055).
Step 2: 2-Methylcitrate => 2-Methyl-trans-aconitate. 2-Methylcitrate <=> 2-Methyl-trans-aconitate + H2O (R11263, EC 4.2.1.117). Catalysed by 2-methylcitrate dehydratase (2-methyl-trans-aconitate forming): acnD (FPJ27_19050).
Step 3: 2-Methyl-trans-aconitate <=> (Z)-But-2-ene-1,2,3-tricarboxylate (R11264, EC 5.3.3.-). Catalysed by 2-methylaconitate isomerase: prpF (FPJ27_19045).
Step 4: (Z)-But-2-ene-1,2,3-tricarboxylate <=> (2S,3R)-3-Hydroxybutane-1,2,3-tricarboxylate. (2S,3R)-3-Hydroxybutane-1,2,3-tricarboxylate <=> (Z)-But-2-ene-1,2,3-tricarboxylate + H2O (R04425, EC 4.2.1.99). Catalysed by aconitate hydratase 2 / 2-methylisocitrate dehydratase: acnB (FPJ27_13445).
Step 5: (2S,3R)-3-Hydroxybutane-1,2,3-tricarboxylate <=> Succinate. (2S,3R)-3-Hydroxybutane-1,2,3-tricarboxylate <=> Pyruvate + Succinate (R00409, EC 4.1.3.30). Catalysed by methylisocitrate lyase: prpB (FPJ27_19060).
Step 6: Succinate => Fumarate. Quinone + Succinate <=> Hydroquinone + Fumarate (R02164, EC 1.3.5.1). Catalysed by succinate dehydrogenase membrane anchor subunit: sdhD (FPJ27_08955).
Step 7: Fumarate => (S)-Malate. (S)-Malate <=> Fumarate + H2O (R01082, EC 4.2.1.2). Catalysed by fumarate hydratase, class II: fumC (FPJ27_24970).
Step 8: (S)-Malate => Oxaloacetate. Reaction R00342 or R00361.

Further reactions
* 3-Oxopropanoate => Acetyl-CoA. 3-Oxopropanoate + CoA + NAD+ <=> Acetyl-CoA + CO2 + NADH + H+ (R00705, EC 1.2.1.18, 1.2.1.27). Catalysed by malonate-semialdehyde dehydrogenase (acetylating) / methylmalonate-semialdehyde dehydrogenase: FPJ27_10980.
* 3-Oxopropanoate => Acetyl-CoA. 3-Oxopropanoate + CoA + NADP+ <=> Acetyl-CoA + CO2 + NADPH + H+ (R00706, EC 1.2.1.18). Catalysed by malonate-semialdehyde dehydrogenase (acetylating) / methylmalonate-semialdehyde dehydrogenase: FPJ27_10980.
* Propanoyl-CoA <=> Propionyladenylate. Propionyladenylate + CoA <=> AMP + Propanoyl-CoA (R00926, EC 6.2.1.1). Catalysed by acetyl-CoA synthetase: FPJ27_16165.
* Propionyladenylate <=> Propanoate. ATP + Propanoate <=> Diphosphate + Propionyladenylate (R01354, EC 6.2.1.1). Catalysed by acetyl-CoA synthetase: FPJ27_16165.
* Thiamin diphosphate + 2-Oxobutanoate => 2-(alpha-Hydroxypropyl)thiamine diphosphate. 2-Oxobutanoate + Thiamin diphosphate <=> 2-(alpha-Hydroxypropyl)thiamine diphosphate + CO2 (R10996, EC 1.2.4.4). Catalysed by 2-oxoisovalerate dehydrogenase E1 component subunit alpha: FPJ27_25755.
* 2-(alpha-Hydroxypropyl)thiamine diphosphate + Enzyme N6-(lipoyl)lysine <=> Enzyme N6-(S-propyldihydrolipoyl)lysine + Thiamin diphosphate (R10997, EC 1.2.4.4). Catalysed by 2-oxoisovalerate dehydrogenase E1 component subunit alpha: FPJ27_25755.
* Enzyme N6-(dihydrolipoyl)lysine => Enzyme N6-(lipoyl)lysine. Enzyme N6-(dihydrolipoyl)lysine + NAD+ <=> Enzyme N6-(lipoyl)lysine + NADH + H+ (R07618, EC 1.8.1.4). Catalysed by dihydrolipoyl dehydrogenase: lpdA (FPJ27_25770), lpdA (FPJ27_27415), lpdA (FPJ27_30955).
* Acetyl-CoA => Malonyl-CoA. ATP + Acetyl-CoA + HCO3- <=> ADP + Orthophosphate + Malonyl-CoA (R00742, EC 6.4.1.2). Catalysed by acetyl-CoA carboxylase, biotin carboxylase subunit: accC (FPJ27_22545); acetyl-CoA carboxylase carboxyl transferase subunit beta: FPJ27_09135.
* (S)-Methylmalonyl-CoA => Propanoyl-CoA. (S)-Methylmalonyl-CoA <=> Propanoyl-CoA + CO2 (R00923, EC 4.1.1.-). Catalysed by methylmalonyl-CoA decarboxylase: scpB (FPJ27_24110).
* (S)-Methylmalonate semialdehyde => Propanoyl-CoA. (S)-Methylmalonate semialdehyde + CoA + NAD+ <=> Propanoyl-CoA + CO2 + NADH + H+ (R00935, EC 1.2.1.27). Catalysed by malonate-semialdehyde dehydrogenase (acetylating) / methylmalonate-semialdehyde dehydrogenase: FPJ27_10980.
* Succinate <=> Succinyl-CoA. ATP + Succinate + CoA <=> ADP + Orthophosphate + Succinyl-CoA (R00405, EC 6.2.1.5). Catalysed by succinyl-CoA synthetase alpha subunit: sucD (FPJ27_17380), sucD (FPJ27_33765); succinyl-CoA synthetase beta subunit: sucC (FPJ27_17385), sucC (FPJ27_33770).

Name of this pathway: Propanoate metabolism - Burkholderia sp. MS455
KEGG pathway buv00640
Class: Metabolism > Carbohydrate metabolism

Modules complete in this genome
* Methylcitrate cycle (M00982)
